Pathway: O-Antigen repeat unit biosynthesis - Microbacterium sp. 1.5R
KEGG pathway micr00542
Organism: Microbacterium sp. 1.5R (Prokaryotes > Bacteria > Actinomycetota > Microbacterium)
Projected from a reference pathway through KEGG orthologs, so not all of it need apply to this organism.
Class: Metabolism > Glycan biosynthesis and metabolism

O-antigen is a repetitive glycan polymer synthesized as the most variable part in the lipopolysaccharide (LPS) biosynthesis (map00541). Structural diversity of O-antigen repeat units results from genetic diversity as summarized here for completely sequenced Escherichia coli genomes, many of which are for pathogenic strains.

## Genes
- BMW26_06740: undecaprenyl-phosphate alpha-N-acetylglucosaminyl 1-phosphate transferase [K02851; EC 2.7.8.33, 2.7.8.35]
